A KEGG organism pathway
Organism: Escherichia coli O145:H28 RM13514 (EHEC) (Prokaryotes > Bacteria > Enterobacteria > Escherichia)
The steps and any description are KEGG's general ones. This genome's genes are matched to them by orthology.

Reactions:
2,5-Dichloro-carboxymethylenebut-2-en-4-olide => 2,5-Dichloro-4-oxohex-2-enedioate. 2,5-Dichloro-carboxymethylenebut-2-en-4-olide + H2O <=> 2,5-Dichloro-4-oxohex-2-enedioate (R06835, EC 3.1.1.45). Catalysed by carboxymethylenebutenolidase: ECRM13514_4903.
cis-2-Chloro-4-carboxymethylenebut-2-en-1,4-olide => 2-Chloromaleylacetate. cis-2-Chloro-4-carboxymethylenebut-2-en-1,4-olide + H2O <=> 2-Chloromaleylacetate (R05511, EC 3.1.1.45). Catalysed by carboxymethylenebutenolidase: ECRM13514_4903.
trans-4-Carboxymethylenebut-2-en-4-olide => 2-Maleylacetate. trans-4-Carboxymethylenebut-2-en-4-olide + H2O <=> 2-Maleylacetate (R06838, EC 3.1.1.45). Catalysed by carboxymethylenebutenolidase: ECRM13514_4903.
cis-4-Carboxymethylenebut-2-en-4-olide => 2-Maleylacetate. cis-4-Carboxymethylenebut-2-en-4-olide + H2O <=> 2-Maleylacetate (R03893, EC 3.1.1.45). Catalysed by carboxymethylenebutenolidase: ECRM13514_4903.
Protoanemonin => cis-Acetylacrylate. Protoanemonin + H2O <=> cis-Acetylacrylate (R05510, EC 3.1.1.45). Catalysed by carboxymethylenebutenolidase: ECRM13514_4903.
2,3,5-Trichlorodienelactone => 2,3,5-Trichloromaleylacetate. 2,3,5-Trichlorodienelactone + H2O <=> 2,3,5-Trichloromaleylacetate (R09136, EC 3.1.1.45). Catalysed by carboxymethylenebutenolidase: ECRM13514_4903.

The pathway described above: Chlorocyclohexane and chlorobenzene degradation - Escherichia coli O145:H28 RM13514 (EHEC)
KEGG pathway ecoo00361
Class: Metabolism > Xenobiotics biodegradation and metabolism
